Pathway: Metabolic pathways - Methylorubrum extorquens DM4 (part 4 of 9)
KEGG pathway mdi01100
Organism: Methylorubrum extorquens DM4 (Prokaryotes > Bacteria > Alphaproteobacteria > Methylorubrum)
Genes are placed on KEGG's reference pathway by orthology. The organism may not use every step.

## Reductive pentose phosphate cycle (Calvin cycle) (module M00165, partly present)
Step 4: D-Glyceraldehyde 3-phosphate <=> Glycerone phosphate. Reaction R01015 (tpiA), as in step 6 of module M00003.
Step 5: D-Glyceraldehyde 3-phosphate + Glycerone phosphate <=> D-Fructose 1,6-bisphosphate. Reaction R01068 (cbbA), as in step 7 of module M00003.
Step 6: D-Fructose 1,6-bisphosphate <=> D-Fructose 6-phosphate. Reaction R00762 (cbbF, glpX), as in step 8 of module M00003.
Step 7: D-Fructose 6-phosphate + D-Glyceraldehyde 3-phosphate <=> D-Erythrose 4-phosphate + D-Xylulose 5-phosphate. Reaction R01067 (METDI2858, METDI2859, tkt), as in step 8 of module M00004.
Step 8: D-Erythrose 4-phosphate + Glycerone phosphate <=> Sedoheptulose 1,7-bisphosphate. Sedoheptulose 1,7-bisphosphate <=> Glycerone phosphate + D-Erythrose 4-phosphate (R01829, EC 4.1.2.13). Catalysed by fructose-bisphosphate aldolase, class II: cbbA.
Step 9: From the product of step 7: D-Erythrose 4-phosphate + D-Fructose 6-phosphate <=> Sedoheptulose 7-phosphate + D-Glyceraldehyde 3-phosphate. Reaction R08575 (METDI5539), as in step 7 of module M00004.
Step 10: From the product of step 8: Sedoheptulose 1,7-bisphosphate <=> Sedoheptulose 7-phosphate. Sedoheptulose 1,7-bisphosphate + H2O <=> Sedoheptulose 7-phosphate + Orthophosphate (R01845, EC 3.1.3.11, 3.1.3.37). Catalysed by fructose-1,6-bisphosphatase II / sedoheptulose-1,7-bisphosphatase: glpX.
Step 11: Sedoheptulose 7-phosphate + D-Glyceraldehyde 3-phosphate <=> D-Ribose 5-phosphate + D-Xylulose 5-phosphate. Reaction R01641 (METDI2858, METDI2859, tkt), as in step 6 of module M00004.
Step 12: D-Ribose 5-phosphate <=> D-Ribulose 5-phosphate. Reaction R01056 (rpiA), as in step 5 of module M00004.
Step 13: From the product of step 11: D-Xylulose 5-phosphate <=> D-Ribulose 5-phosphate. Reaction R01529 (rpe), as in step 4 of module M00004.
Step 14: D-Ribulose 5-phosphate <=> D-Ribulose 1,5-bisphosphate. ATP + D-Ribulose 5-phosphate <=> ADP + D-Ribulose 1,5-bisphosphate (R01523, EC 2.7.1.19). Catalysed by phosphoribulokinase: prk (METDI1127).

## 3-Hydroxypropionate bi-cycle (module M00376, partly present)
Step 1: Acetyl-CoA <=> Malonyl-CoA. Reaction R00742 (accC, accA, accD, accB), as in step 1 of module M00082.
Step 2: Malonyl-CoA <=> 3-Oxopropanoate. Reaction R00740. No gene is listed for this step.
Step 3: 3-Oxopropanoate <=> 3-Hydroxypropanoate. Reaction R09289. No gene is listed for this step.
Step 4: 3-Hydroxypropanoate <=> 3-Hydroxypropionyl-CoA. Reaction R09286. No gene is listed for this step.
Step 5: 3-Hydroxypropionyl-CoA <=> Propenoyl-CoA. 3-Hydroxypropionyl-CoA <=> Propenoyl-CoA + H2O (R03045, EC 4.2.1.17). Catalysed by 3-hydroxyacyl-CoA dehydrogenase / enoyl-CoA hydratase / 3-hydroxybutyryl-CoA epimerase: METDI4031.
Step 6: Propenoyl-CoA <=> Propanoyl-CoA. Propanoyl-CoA + NADP+ <=> Propenoyl-CoA + NADPH + H+ (R00919, EC 1.3.1.-). Catalysed by acrylyl-CoA reductase (NADPH): METDI4863.
Step 7: Propanoyl-CoA <=> (S)-Methylmalonyl-CoA. Reaction R01859 (pccA, pccB), as in step 1 of module M00741.
Step 8: (S)-Methylmalonyl-CoA <=> (R)-Methylmalonyl-CoA. Reaction R02765 (epi), as in step 2 of module M00741.
Step 9: (R)-Methylmalonyl-CoA <=> Succinyl-CoA. Reaction R00833 (mcmB, mcmA), as in step 3 of module M00741.
Step 10: Succinyl-CoA <=> Succinate. Reaction R00406. No gene is listed for this step.
Step 11: Succinate <=> Fumarate. Reaction R02164 (sdhA, sdhB, sdhC, sdhD), as in step 8 of module M00009.
Step 12: Fumarate <=> (S)-Malate. Reaction R01082 (fumC), as in step 9 of module M00009.
Step 13: (S)-Malate <=> L-Malyl-CoA. Reaction R00406. No gene is listed for this step.
Step 14: L-Malyl-CoA <=> Acetyl-CoA + Glyoxylate. Reaction R00473 (mcl, METDI4906), as in step 9 of module M00346.
Step 15: From the product of step 6: Propanoyl-CoA <=> L-erythro-3-Methylmalyl-CoA. Reaction R00934 (mcl, METDI4906), as in step 9 of module M00373.
Step 16: L-erythro-3-Methylmalyl-CoA <=> 2-Methylfumaryl-CoA. Reaction R05076 (mcd), as in step 8 of module M00373.
Step 17: 2-Methylfumaryl-CoA <=> 3-Methylfumaryl-CoA. Reaction R09283. No gene is listed for this step.
Step 18: 3-Methylfumaryl-CoA <=> (3S)-Citramalyl-CoA. Reaction R09282. No gene is listed for this step.
Step 19: (3S)-Citramalyl-CoA <=> Acetyl-CoA + Pyruvate (R00237, EC 4.1.3.25). Catalysed by malyl-CoA/(S)-citramalyl-CoA lyase: mcl, METDI4906.

## Tetrahydrofolate biosynthesis, GTP => THF (module M00126, partly present)
Step 1: GTP <=> Formamidopyrimidine nucleoside triphosphate. Reaction R00428 (folE), as in step 1 of module M00988.
Step 2: Formamidopyrimidine nucleoside triphosphate <=> 2,5-Diaminopyrimidine nucleoside triphosphate. Reaction R05046 (folE), as in step 2 of module M00988.
Step 3: 2,5-Diaminopyrimidine nucleoside triphosphate <=> 2,5-Diamino-6-(5'-triphosphoryl-3',4'-trihydroxy-2'-oxopentyl)-amino-4-oxopyrimidine. Reaction R05048 (folE), as in step 3 of module M00988.
Step 4: 2,5-Diamino-6-(5'-triphosphoryl-3',4'-trihydroxy-2'-oxopentyl)-amino-4-oxopyrimidine <=> 7,8-Dihydroneopterin 3'-triphosphate. Reaction R04639 (folE), as in step 4 of module M00988.
Step 5: 7,8-Dihydroneopterin 3'-triphosphate <=> Dihydroneopterin phosphate. Reaction R04638. No gene is listed for this step.
Step 6: Dihydroneopterin phosphate <=> 7,8-Dihydroneopterin. Reaction R04621. No gene is listed for this step.
Step 7: 7,8-Dihydroneopterin <=> 6-(Hydroxymethyl)-7,8-dihydropterin. 7,8-Dihydroneopterin <=> Glycolaldehyde + 6-(Hydroxymethyl)-7,8-dihydropterin (R03504, EC 4.1.2.25). Catalysed by 7,8-dihydroneopterin aldolase/epimerase/oxygenase: folB (METDI2496).
Step 8: 6-(Hydroxymethyl)-7,8-dihydropterin <=> 6-Hydroxymethyl-7,8-dihydropterin diphosphate. ATP + 6-(Hydroxymethyl)-7,8-dihydropterin <=> AMP + 6-Hydroxymethyl-7,8-dihydropterin diphosphate (R03503, EC 2.7.6.3). Catalysed by 2-amino-4-hydroxy-6-hydroxymethyldihydropteridine diphosphokinase: folK (METDI2495).
Step 9: From the product of step 7: 6-(Hydroxymethyl)-7,8-dihydropterin <=> Dihydropteroate. 6-(Hydroxymethyl)-7,8-dihydropterin + 4-Aminobenzoate <=> Dihydropteroate + H2O (R03066, EC 2.5.1.15). Catalysed by dihydropteroate synthase: folP (METDI2497).
Step 10: From the product of step 8: 6-Hydroxymethyl-7,8-dihydropterin diphosphate <=> Dihydropteroate. 6-Hydroxymethyl-7,8-dihydropterin diphosphate + 4-Aminobenzoate <=> Diphosphate + Dihydropteroate (R03067, EC 2.5.1.15). Catalysed by dihydropteroate synthase: folP.
Step 11: Dihydropteroate <=> Dihydrofolate. ATP + Dihydropteroate + L-Glutamate <=> ADP + Orthophosphate + Dihydrofolate (R02237, EC 6.3.2.12, 6.3.2.17). Catalysed by dihydrofolate synthase / folylpolyglutamate synthase: folC (METDI5480).
Step 12: Dihydrofolate <=> Tetrahydrofolate. Tetrahydrofolate + NAD+ <=> Dihydrofolate + NADH + H+ (R00936, EC 1.5.1.3). Catalysed by dihydrofolate reductase: dfrA (METDI3418). Alternatively: Tetrahydrofolate + NADP+ <=> Dihydrofolate + NADPH + H+ (R00939, EC 1.5.1.3). Catalysed by dihydrofolate reductase: dfrA.

## Cobalamin biosynthesis, aerobic, uroporphyrinogen III => precorrin 2 => cobyrinate a,c-diamide (module M00925, partly present)
Step 1: Uroporphyrinogen III <=> Precorrin 2. 2 S-Adenosyl-L-methionine + Uroporphyrinogen III <=> 2 S-Adenosyl-L-homocysteine + Precorrin 2 (R03194, EC 2.1.1.107). Catalysed by uroporphyrin-III C-methyltransferase / precorrin-2 dehydrogenase / sirohydrochlorin ferrochelatase: cysG (METDI4011).
Step 2: Precorrin 2 <=> Precorrin 3A. S-Adenosyl-L-methionine + Precorrin 2 <=> S-Adenosyl-L-homocysteine + Precorrin 3A + H+ (R03948, EC 2.1.1.130). Catalysed by precorrin-2/cobalt-factor-2 C20-methyltransferase: cobI (METDI2097).
Step 3: Precorrin 3A <=> Precorrin 3B. Precorrin 3A + Oxygen + NADH + H+ <=> Precorrin 3B + NAD+ + H2O (R05217, EC 1.14.13.83). Catalysed by precorrin-3B synthase: cobG (METDI2099).
Step 4: Precorrin 3B <=> Precorrin 4. S-Adenosyl-L-methionine + Precorrin 3B <=> S-Adenosyl-L-homocysteine + Precorrin 4 (R05180, EC 2.1.1.131). Catalysed by precorrin-3B C17-methyltransferase / cobalt-factor III methyltransferase: cobJ (METDI2096).
Step 5: Precorrin 4 <=> Precorrin 5. S-Adenosyl-L-methionine + Precorrin 4 <=> S-Adenosyl-L-homocysteine + Precorrin 5 (R05181, EC 2.1.1.133). Catalysed by precorrin-4/cobalt-precorrin-4 C11-methyltransferase: cobM (METDI1518).
Step 6: Precorrin 5 <=> Precorrin 6X. Precorrin 6X + Acetate + S-Adenosyl-L-homocysteine <=> Precorrin 5 + S-Adenosyl-L-methionine + H2O (R05219, EC 2.1.1.152). Catalysed by precorrin-6A synthase: cobF (METDI4188).
Step 7: Precorrin 6X <=> Precorrin 6Y. Precorrin 6Y + NADP+ <=> Precorrin 6X + NADPH + H+ (R05150, EC 1.3.1.54). Catalysed by precorrin-6A/cobalt-precorrin-6A reductase: cobK (METDI5775).
Step 8: Precorrin 6Y <=> Precorrin 8X. 2 S-Adenosyl-L-methionine + Precorrin 6Y <=> 2 S-Adenosyl-L-homocysteine + Precorrin 8X + CO2 (R05149, EC 2.1.1.132). Catalysed by precorrin-6B C5,15-methyltransferase / cobalt-precorrin-6B C5,C15-methyltransferase: cobL (METDI1513).
Step 9: Precorrin 8X <=> Hydrogenobyrinate (R05177, EC 5.4.99.61). Catalysed by precorrin-8X/cobalt-precorrin-8 methylmutase: cobH (METDI2098).
Step 10: Hydrogenobyrinate <=> Hydrogenobyrinate a,c diamide. Hydrogenobyrinate + 2 L-Glutamine + 2 ATP + 2 H2O <=> Hydrogenobyrinate a,c diamide + 2 Orthophosphate + 2 L-Glutamate + 2 ADP (R05224, EC 6.3.5.9). Catalysed by cobyrinic acid a,c-diamide synthase: cobB (METDI1519).
Step 11: Hydrogenobyrinate a,c diamide <=> Cob(II)yrinate a,c diamide. Hydrogenobyrinate a,c diamide + Cobalt ion + ATP + H2O <=> Cob(II)yrinate a,c diamide + Orthophosphate + ADP + H+ (R05227, EC 6.6.1.2). Catalysed by cobaltochelatase CobN: METDI2100; cobaltochelatase CobS: cobS (METDI4018); cobaltochelatase CobT: cobT (METDI4017).

## Cobalamin biosynthesis, anaerobic, uroporphyrinogen III => sirohydrochlorin => cobyrinate a,c-diamide (module M00924, partly present)
Step 1: Uroporphyrinogen III <=> Precorrin 2. Reaction R03194 (cysG), as in step 1 of module M00925.
Step 2: Precorrin 2 <=> Sirohydrochlorin. Precorrin 2 + NAD+ <=> Sirohydrochlorin + NADH + H+ (R03947, EC 1.3.1.76). Catalysed by uroporphyrin-III C-methyltransferase / precorrin-2 dehydrogenase / sirohydrochlorin ferrochelatase: cysG.
Step 3: Sirohydrochlorin <=> Cobalt-sirohydrochlorin. Reaction R05807. No gene is listed for this step.
Step 4: Cobalt-sirohydrochlorin <=> Cobalt-factor III. Cobalt-sirohydrochlorin + S-Adenosyl-L-methionine <=> Cobalt-factor III + S-Adenosyl-L-homocysteine (R05808, EC 2.1.1.151). Catalysed by precorrin-2/cobalt-factor-2 C20-methyltransferase: cobI.
Step 5: Cobalt-factor III <=> Cobalt-precorrin 4. S-Adenosyl-L-methionine + Cobalt-factor III + Reduced acceptor <=> S-Adenosyl-L-homocysteine + Cobalt-precorrin 4 + Acceptor (R11580, EC 2.1.1.272). Catalysed by precorrin-3B C17-methyltransferase / cobalt-factor III methyltransferase: cobJ.
Step 6: Cobalt-precorrin 4 <=> Cobalt-precorrin 5A. Cobalt-precorrin 4 + S-Adenosyl-L-methionine <=> Cobalt-precorrin 5A + S-Adenosyl-L-homocysteine (R05810, EC 2.1.1.271). Catalysed by precorrin-4/cobalt-precorrin-4 C11-methyltransferase: cobM.
Step 7: Cobalt-precorrin 5A <=> Cobalt-precorrin 5B. Cobalt-precorrin 5A + H2O <=> Cobalt-precorrin 5B + Acetaldehyde (R07772, EC 3.7.1.12). Catalysed by cobalt-precorrin 5A hydrolase: METDI1514.
Step 8: Cobalt-precorrin 5B <=> Cobalt-precorrin 6. Reaction R07773. No gene is listed for this step.
Step 9: Cobalt-precorrin 6 <=> Cobalt-dihydro-precorrin 6. Cobalt-precorrin 6 + NADH + H+ <=> Cobalt-dihydro-precorrin 6 + NAD+ (R05812, EC 1.3.1.106). Catalysed by precorrin-6A/cobalt-precorrin-6A reductase: cobK.
Step 10: Cobalt-dihydro-precorrin 6 <=> Cobalt-precorrin 7. Cobalt-dihydro-precorrin 6 + S-Adenosyl-L-methionine <=> Cobalt-precorrin 7 + S-Adenosyl-L-homocysteine + CO2 (R07774, EC 2.1.1.196). Catalysed by precorrin-6B C5,15-methyltransferase / cobalt-precorrin-6B C5,C15-methyltransferase: cobL.
Step 11: Cobalt-precorrin 7 <=> Cobalt-precorrin 8. Cobalt-precorrin 7 + S-Adenosyl-L-methionine <=> Cobalt-precorrin 8 + S-Adenosyl-L-homocysteine (R07775, EC 2.1.1.289). Catalysed by precorrin-6B C5,15-methyltransferase / cobalt-precorrin-6B C5,C15-methyltransferase: cobL.
Step 12: Cobalt-precorrin 8 <=> Cobyrinate (R05814, EC 5.4.99.60). Catalysed by precorrin-8X/cobalt-precorrin-8 methylmutase: cobH.
Step 13: Cobyrinate <=> Cob(II)yrinate a,c diamide. Cobyrinate + 2 L-Glutamine + 2 ATP + 2 H2O <=> Cob(II)yrinate a,c diamide + 2 L-Glutamate + 2 ADP + 2 Orthophosphate (R05815, EC 6.3.5.11). Catalysed by cobyrinic acid a,c-diamide synthase: cobB.

## KDO2-lipid A biosynthesis, Raetz pathway, LpxL-LpxM type (module M00060, partly present)
Step 1: UDP-N-acetyl-alpha-D-glucosamine <=> UDP-3-O-(3-hydroxytetradecanoyl)-N-acetylglucosamine. (3R)-3-Hydroxytetradecanoyl-[acyl-carrier protein] + UDP-N-acetyl-alpha-D-glucosamine <=> Acyl-carrier protein + UDP-3-O-(3-hydroxytetradecanoyl)-N-acetylglucosamine (R04567, EC 2.3.1.129). Catalysed by UDP-N-acetylglucosamine acyltransferase: lpxA (METDI5729).
Step 2: UDP-3-O-(3-hydroxytetradecanoyl)-N-acetylglucosamine <=> UDP-3-O-(3-hydroxytetradecanoyl)-D-glucosamine. UDP-3-O-(3-hydroxytetradecanoyl)-N-acetylglucosamine + H2O <=> UDP-3-O-(3-hydroxytetradecanoyl)-D-glucosamine + Acetate (R04587, EC 3.5.1.108). Catalysed by UDP-3-O-[3-hydroxymyristoyl] N-acetylglucosamine deacetylase: lpxC (METDI3720).
Step 3: UDP-3-O-(3-hydroxytetradecanoyl)-D-glucosamine <=> UDP-2,3-bis(3-hydroxytetradecanoyl)glucosamine. UDP-3-O-(3-hydroxytetradecanoyl)-D-glucosamine + (3R)-3-Hydroxytetradecanoyl-[acyl-carrier protein] <=> UDP-2,3-bis(3-hydroxytetradecanoyl)glucosamine + Acyl-carrier protein (R04550, EC 2.3.1.191). Catalysed by UDP-3-O-[3-hydroxymyristoyl] glucosamine N-acyltransferase: lpxD (METDI2846).
Step 4: UDP-2,3-bis(3-hydroxytetradecanoyl)glucosamine <=> Lipid X. UDP-2,3-bis(3-hydroxytetradecanoyl)glucosamine + H2O <=> UMP + Lipid X (R04549, EC 3.6.1.54). Catalysed by UDP-2,3-diacylglucosamine hydrolase: METDI5730.
Step 5: UDP-2,3-bis(3-hydroxytetradecanoyl)glucosamine + Lipid X <=> Lipid A disaccharide. UDP-2,3-bis(3-hydroxytetradecanoyl)glucosamine + Lipid X <=> UDP + Lipid A disaccharide (R04606, EC 2.4.1.182). Catalysed by lipid-A-disaccharide synthase: lpxB (METDI5731).
Step 6: Lipid A disaccharide <=> 2,3,2'3'-Tetrakis(3-hydroxytetradecanoyl)-D-glucosaminyl-1,6-beta-D-glucosamine 1,4'-bisphosphate. ATP + Lipid A disaccharide <=> ADP + 2,3,2'3'-Tetrakis(3-hydroxytetradecanoyl)-D-glucosaminyl-1,6-beta-D-glucosamine 1,4'-bisphosphate (R04657, EC 2.7.1.130). Catalysed by tetraacyldisaccharide 4'-kinase: lpxK (METDI3738).
Step 7: 2,3,2'3'-Tetrakis(3-hydroxytetradecanoyl)-D-glucosaminyl-1,6-beta-D-glucosamine 1,4'-bisphosphate <=> 3-Deoxy-D-manno-octulosonyl-lipid IV(A). 2,3,2'3'-Tetrakis(3-hydroxytetradecanoyl)-D-glucosaminyl-1,6-beta-D-glucosamine 1,4'-bisphosphate + CMP-3-deoxy-D-manno-octulosonate <=> 3-Deoxy-D-manno-octulosonyl-lipid IV(A) + CMP (R04658, EC 2.4.99.12). Catalysed by 3-deoxy-D-manno-octulosonic-acid transferase: METDI3739.
Step 8: 3-Deoxy-D-manno-octulosonyl-lipid IV(A) <=> KDO2-lipid IVA. 3-Deoxy-D-manno-octulosonyl-lipid IV(A) + CMP-3-deoxy-D-manno-octulosonate <=> KDO2-lipid IVA + CMP (R05074, EC 2.4.99.13). Catalysed by 3-deoxy-D-manno-octulosonic-acid transferase: METDI3739.
Step 9: KDO2-lipid IVA <=> Lauroyl-KDO2-lipid IV(A). Dodecanoyl-[acyl-carrier protein] + KDO2-lipid IVA <=> Lauroyl-KDO2-lipid IV(A) + Acyl-carrier protein (R05146, EC 2.3.1.241). Catalysed by Kdo2-lipid IVA lauroyltransferase/acyltransferase: lpxM (METDI4274).
Step 10: Lauroyl-KDO2-lipid IV(A) <=> KDO2-lipid A. Reaction R05075. No gene is listed for this step.

## Cobalamin biosynthesis, cobyrinate a,c-diamide => cobalamin (module M00122, partly present)
Step 1: Cob(II)yrinate a,c diamide <=> Adenosyl cobyrinate a,c diamide. 2 ATP + 2 Cob(II)yrinate a,c diamide + [Reduced NADPH---hemoprotein reductase] <=> 2 Triphosphate + 2 Adenosyl cobyrinate a,c diamide + [Oxidized NADPH---hemoprotein reductase] (R12184, EC 2.5.1.17). Catalysed by cob(I)alamin adenosyltransferase: meaD (METDI2206); cob(I)alamin adenosyltransferase: cobA (METDI2109).
Step 2: Adenosyl cobyrinate a,c diamide <=> Adenosyl cobyrinate hexaamide. Adenosyl cobyrinate a,c diamide + 4 L-Glutamine + 4 ATP + 4 H2O <=> Adenosyl cobyrinate hexaamide + 4 L-Glutamate + 4 Orthophosphate + 4 ADP (R05225, EC 6.3.5.10). Catalysed by adenosylcobyric acid synthase: cobQ1 (METDI5776).
Step 3: Adenosyl cobyrinate hexaamide <=> Adenosyl cobinamide. ATP + Adenosyl cobyrinate hexaamide + (R)-1-Aminopropan-2-ol <=> ADP + Orthophosphate + Adenosyl cobinamide (R07302, EC 6.3.1.10). Catalysed by cobalamin biosynthesis protein CobC: cobC (METDI5778); adenosylcobinamide-phosphate synthase: cobD (METDI5777).
Step 4: Adenosyl cobinamide <=> Adenosyl cobinamide phosphate. Adenosyl cobinamide + ATP <=> Adenosyl cobinamide phosphate + ADP (R05221, EC 2.7.1.156). Catalysed by adenosylcobinamide kinase / adenosylcobinamide-phosphate guanylyltransferase: cobP (METDI2108). Alternatively: Adenosyl cobinamide + GTP <=> Adenosyl cobinamide phosphate + GDP (R06558, EC 2.7.1.156). Catalysed by adenosylcobinamide kinase / adenosylcobinamide-phosphate guanylyltransferase: cobP.
* Alternative to steps 3-4: Adenosyl cobyrinate hexaamide <=> Adenosyl cobinamide phosphate. Adenosyl cobyrinate hexaamide + D-1-Aminopropan-2-ol O-phosphate + ATP <=> Adenosyl cobinamide phosphate + ADP + Orthophosphate (R06529, EC 6.3.1.10). Catalysed by cobalamin biosynthesis protein CobC: cobC; adenosylcobinamide-phosphate synthase: cobD.
Step 5: Adenosyl cobinamide phosphate <=> Adenosine-GDP-cobinamide. Adenosyl cobinamide phosphate + GTP <=> Adenosine-GDP-cobinamide + Diphosphate (R05222, EC 2.7.7.62). Catalysed by adenosylcobinamide kinase / adenosylcobinamide-phosphate guanylyltransferase: cobP.
Step 6: New starting compound: Dimethylbenzimidazole <=> N1-(5-Phospho-alpha-D-ribosyl)-5,6-dimethylbenzimidazole. Nicotinate D-ribonucleotide + Dimethylbenzimidazole <=> Nicotinate + N1-(5-Phospho-alpha-D-ribosyl)-5,6-dimethylbenzimidazole + H+ (R04148, EC 2.4.2.21). Catalysed by nicotinate-nucleotide--dimethylbenzimidazole phosphoribosyltransferase: cobT (METDI1054).
Step 7: N1-(5-Phospho-alpha-D-ribosyl)-5,6-dimethylbenzimidazole <=> alpha-Ribazole. Reaction R04594. No gene is listed for this step.
Step 8: Adenosine-GDP-cobinamide + alpha-Ribazole <=> Cobamide coenzyme. Cobamide coenzyme + GMP <=> Adenosine-GDP-cobinamide + alpha-Ribazole (R05223, EC 2.7.8.26). Catalysed by adenosylcobinamide-GDP ribazoletransferase: cobS (METDI1053).

## Riboflavin biosynthesis, plants and bacteria, GTP => riboflavin/FMN/FAD (module M00125, partly present)
Step 1: GTP <=> 2,5-Diamino-6-(5-phospho-D-ribosylamino)pyrimidin-4(3H)-one. GTP + 4 H2O <=> Formate + 2,5-Diamino-6-(5-phospho-D-ribosylamino)pyrimidin-4(3H)-one + 2 Orthophosphate (R00425, EC 3.5.4.25). Catalysed by 3,4-dihydroxy 2-butanone 4-phosphate synthase / GTP cyclohydrolase II: ribAB (METDI3762).
Step 2: 2,5-Diamino-6-(5-phospho-D-ribosylamino)pyrimidin-4(3H)-one <=> 5-Amino-6-(5'-phosphoribosylamino)uracil. 2,5-Diamino-6-(5-phospho-D-ribosylamino)pyrimidin-4(3H)-one + H2O <=> 5-Amino-6-(5'-phosphoribosylamino)uracil + Ammonia (R03459, EC 3.5.4.26). Catalysed by diaminohydroxyphosphoribosylaminopyrimidine deaminase / 5-amino-6-(5-phosphoribosylamino)uracil reductase: ribD (METDI3956).
Step 3: 5-Amino-6-(5'-phosphoribosylamino)uracil <=> 5-Amino-6-(5'-phospho-D-ribitylamino)uracil. 5-Amino-6-(5'-phospho-D-ribitylamino)uracil + NADP+ <=> 5-Amino-6-(5'-phosphoribosylamino)uracil + NADPH + H+ (R03458, EC 1.1.1.193). Catalysed by diaminohydroxyphosphoribosylaminopyrimidine deaminase / 5-amino-6-(5-phosphoribosylamino)uracil reductase: ribD.
Step 4: 5-Amino-6-(5'-phospho-D-ribitylamino)uracil <=> 5-Amino-6-(1-D-ribitylamino)uracil. Reaction R07280. No gene is listed for this step.
Step 5: New starting compound: D-Ribulose 5-phosphate <=> L-3,4-Dihydroxybutan-2-one 4-phosphate. D-Ribulose 5-phosphate <=> L-3,4-Dihydroxybutan-2-one 4-phosphate + Formate (R07281, EC 4.1.99.12). Catalysed by 3,4-dihydroxy 2-butanone 4-phosphate synthase / GTP cyclohydrolase II: ribAB.
Step 6: 5-Amino-6-(1-D-ribitylamino)uracil + L-3,4-Dihydroxybutan-2-one 4-phosphate <=> 6,7-Dimethyl-8-(D-ribityl)lumazine. 5-Amino-6-(1-D-ribitylamino)uracil + L-3,4-Dihydroxybutan-2-one 4-phosphate <=> 6,7-Dimethyl-8-(D-ribityl)lumazine + 2 H2O + Orthophosphate (R04457, EC 2.5.1.78). Catalysed by 6,7-dimethyl-8-ribityllumazine synthase: ribE (METDI3950).
Step 7: 6,7-Dimethyl-8-(D-ribityl)lumazine <=> Riboflavin. 2 6,7-Dimethyl-8-(D-ribityl)lumazine <=> Riboflavin + 5-Amino-6-(1-D-ribitylamino)uracil (R00066, EC 2.5.1.9). Catalysed by riboflavin synthase: ribE (METDI3955).
Step 8: Riboflavin <=> FMN. ATP + Riboflavin <=> ADP + FMN (R00549, EC 2.7.1.26). Catalysed by riboflavin kinase / FMN adenylyltransferase: ribF (METDI0490).
Step 9: FMN <=> FAD. ATP + FMN <=> Diphosphate + FAD (R00161, EC 2.7.7.2). Catalysed by riboflavin kinase / FMN adenylyltransferase: ribF.

## Deoxyribonucleotide biosynthesis, ADP/GDP/CDP/UDP => dATP/dGTP/dCTP/dUTP (module M00053, partly present)
Step 1: ADP <=> dADP. dADP + Thioredoxin disulfide + H2O <=> Thioredoxin + ADP (R02017, EC 1.17.4.1). Catalysed by ribonucleoside-diphosphate reductase alpha chain: nrd (METDI1585).
Step 2: dADP <=> dATP. ATP + dADP <=> ADP + dATP (R01137, EC 2.7.4.6). Catalysed by nucleoside-diphosphate kinase: ndk.
Step 3: New starting compound: GDP <=> dGDP. dGDP + Thioredoxin disulfide + H2O <=> GDP + Thioredoxin (R02019, EC 1.17.4.1). Catalysed by ribonucleoside-diphosphate reductase alpha chain: nrd.
Step 4: dGDP <=> dGTP. ATP + dGDP <=> ADP + dGTP (R01857, EC 2.7.4.6). Catalysed by nucleoside-diphosphate kinase: ndk.
Step 5: New starting compound: CDP <=> dCDP. dCDP + Thioredoxin disulfide + H2O <=> Thioredoxin + CDP (R02024, EC 1.17.4.1). Catalysed by ribonucleoside-diphosphate reductase alpha chain: nrd.
Step 6: dCDP <=> dCTP. ATP + dCDP <=> ADP + dCTP (R02326, EC 2.7.4.6). Catalysed by nucleoside-diphosphate kinase: ndk.
Step 7: New starting compound: UDP <=> dUDP. dUDP + Thioredoxin disulfide + H2O <=> Thioredoxin + UDP (R02018, EC 1.17.4.1). Catalysed by ribonucleoside-diphosphate reductase alpha chain: nrd.
Step 8: dUDP <=> dUTP. ATP + dUDP <=> ADP + dUTP (R02331, EC 2.7.4.6). Catalysed by nucleoside-diphosphate kinase: ndk.

## Heme biosynthesis, plants and bacteria, glutamate => heme (module M00121, partly present)
Step 1: L-Glutamate <=> L-Glutamyl-tRNA(Glu). tRNA(Glu) + L-Glutamate + ATP <=> L-Glutamyl-tRNA(Glu) + Diphosphate + AMP (R05578, EC 6.1.1.17). Catalysed by glutamyl-tRNA synthetase: gltX (METDI5734), gltX (METDI5807).
Step 2: L-Glutamyl-tRNA(Glu) <=> (S)-4-Amino-5-oxopentanoate. Reaction R04109. No gene is listed for this step.
Step 3: (S)-4-Amino-5-oxopentanoate <=> 5-Aminolevulinate. Reaction R02272. No gene is listed for this step.
Step 4: 5-Aminolevulinate <=> Porphobilinogen. 2 5-Aminolevulinate <=> Porphobilinogen + 2 H2O (R00036, EC 4.2.1.24). Catalysed by porphobilinogen synthase: hemB (METDI5242).
Step 5: Porphobilinogen <=> Hydroxymethylbilane. 4 Porphobilinogen + H2O <=> Hydroxymethylbilane + 4 Ammonia (R00084, EC 2.5.1.61). Catalysed by hydroxymethylbilane synthase: hemC (METDI5906).
Step 6: Hydroxymethylbilane <=> Uroporphyrinogen III. Hydroxymethylbilane <=> Uroporphyrinogen III + H2O (R03165, EC 4.2.1.75). Catalysed by uroporphyrinogen-III synthase: METDI0835.
Step 7: Uroporphyrinogen III <=> Coproporphyrinogen III. Uroporphyrinogen III <=> Coproporphyrinogen III + 4 CO2 (R03197, EC 4.1.1.37). Catalysed by uroporphyrinogen decarboxylase: hemE (METDI2155).
Step 8: Coproporphyrinogen III <=> Protoporphyrinogen IX. Coproporphyrinogen III + Oxygen <=> Protoporphyrinogen IX + 2 CO2 + 2 H2O (R03220, EC 1.3.3.3). Catalysed by coproporphyrinogen III oxidase: hemF (METDI0653).
Step 9: Protoporphyrinogen IX <=> Protoporphyrin. Protoporphyrinogen IX + 3 Acceptor <=> Protoporphyrin + 3 Reduced acceptor (R12605, EC 1.3.99.-). Catalysed by protoporphyrinogen IX oxidase: conserved hypothetical protein (METDI2157).
Step 10: Protoporphyrin <=> Heme. Protoporphyrin + Fe2+ <=> Heme + 2 H+ (R00310, EC 4.98.1.1). Catalysed by protoporphyrin/coproporphyrin ferrochelatase: hemH (METDI2134).

## C5 isoprenoid biosynthesis, non-mevalonate pathway (module M00096, partly present)
Step 1: D-Glyceraldehyde 3-phosphate + Pyruvate <=> 1-Deoxy-D-xylulose 5-phosphate. Pyruvate + D-Glyceraldehyde 3-phosphate <=> 1-Deoxy-D-xylulose 5-phosphate + CO2 (R05636, EC 2.2.1.7). Catalysed by 1-deoxy-D-xylulose-5-phosphate synthase: dxs (METDI2700), dxs (METDI5312).
Step 2: 1-Deoxy-D-xylulose 5-phosphate <=> 2-C-Methyl-D-erythritol 4-phosphate. 2-C-Methyl-D-erythritol 4-phosphate + NADP+ <=> 1-Deoxy-D-xylulose 5-phosphate + NADPH + H+ (R05688, EC 1.1.1.267). Catalysed by 1-deoxy-D-xylulose-5-phosphate reductoisomerase: dxr (METDI2849).
Step 3: 2-C-Methyl-D-erythritol 4-phosphate <=> 4-(Cytidine 5'-diphospho)-2-C-methyl-D-erythritol. 2-C-Methyl-D-erythritol 4-phosphate + CTP <=> 4-(Cytidine 5'-diphospho)-2-C-methyl-D-erythritol + Diphosphate (R05633, EC 2.7.7.60). Catalysed by 2-C-methyl-D-erythritol 4-phosphate cytidylyltransferase / 2-C-methyl-D-erythritol 2,4-cyclodiphosphate synthase: ispDF (METDI3585).
Step 4: 4-(Cytidine 5'-diphospho)-2-C-methyl-D-erythritol <=> 2-Phospho-4-(cytidine 5'-diphospho)-2-C-methyl-D-erythritol. 4-(Cytidine 5'-diphospho)-2-C-methyl-D-erythritol + ATP <=> 2-Phospho-4-(cytidine 5'-diphospho)-2-C-methyl-D-erythritol + ADP (R05634, EC 2.7.1.148). Catalysed by 4-diphosphocytidyl-2-C-methyl-D-erythritol kinase: ispE (METDI3885).
Step 5: 2-Phospho-4-(cytidine 5'-diphospho)-2-C-methyl-D-erythritol <=> 2-C-Methyl-D-erythritol 2,4-cyclodiphosphate. 2-Phospho-4-(cytidine 5'-diphospho)-2-C-methyl-D-erythritol <=> 2-C-Methyl-D-erythritol 2,4-cyclodiphosphate + CMP (R05637, EC 4.6.1.12). Catalysed by 2-C-methyl-D-erythritol 2,4-cyclodiphosphate synthase: ispF (METDI4485); 2-C-methyl-D-erythritol 4-phosphate cytidylyltransferase / 2-C-methyl-D-erythritol 2,4-cyclodiphosphate synthase: ispDF.
Step 6: 2-C-Methyl-D-erythritol 2,4-cyclodiphosphate <=> 1-Hydroxy-2-methyl-2-butenyl 4-diphosphate. 2-C-Methyl-D-erythritol 2,4-cyclodiphosphate + 2 Reduced ferredoxin <=> 1-Hydroxy-2-methyl-2-butenyl 4-diphosphate + H2O + 2 Oxidized ferredoxin (R08689, EC 1.17.7.1). Catalysed by (E)-4-hydroxy-3-methylbut-2-enyl-diphosphate synthase: gcpE (METDI2263). Alternatively: 1-Hydroxy-2-methyl-2-butenyl 4-diphosphate + H2O + Oxidized flavodoxin <=> 2-C-Methyl-D-erythritol 2,4-cyclodiphosphate + Reduced flavodoxin (R10859, EC 1.17.7.3). Catalysed by (E)-4-hydroxy-3-methylbut-2-enyl-diphosphate synthase: gcpE.
Step 7: 1-Hydroxy-2-methyl-2-butenyl 4-diphosphate <=> Isopentenyl diphosphate. 1-Hydroxy-2-methyl-2-butenyl 4-diphosphate + 2 Reduced ferredoxin + 2 H+ <=> Isopentenyl diphosphate + 2 Oxidized ferredoxin + H2O (R05884, EC 1.17.7.4). Catalysed by 4-hydroxy-3-methylbut-2-en-1-yl diphosphate reductase: ispH (METDI3326).
Step 8: Isopentenyl diphosphate <=> Dimethylallyl diphosphate. Reaction R01123. No gene is listed for this step.

## Photorespiration (module M00532, partly present)
Step 1: D-Ribulose 1,5-bisphosphate <=> 2-Phosphoglycolate + 3-Phospho-D-glycerate. Reaction R03140. No gene is listed for this step.
Step 2: 2-Phosphoglycolate <=> Glycolate. 2-Phosphoglycolate + H2O <=> Glycolate + Orthophosphate (R01334, EC 3.1.3.18). Catalysed by phosphoglycolate phosphatase: METDI0153, METDI2814, METDI3078.
Step 3: Glycolate + Oxygen <=> Glyoxylate + Hydrogen peroxide (R00475, EC 1.1.3.15). Catalysed by glycolate dehydrogenase FAD-linked subunit: METDI1066; glycolate dehydrogenase FAD-binding subunit: METDI5844; glycolate dehydrogenase iron-sulfur subunit: glcF (METDI3939).
Step 4: Hydrogen peroxide => Oxygen. 2 Hydrogen peroxide <=> Oxygen + 2 H2O (R00009, EC 1.11.1.6). Catalysed by catalase: METDI0111, katA (METDI0162), METDI3096, katA (METDI3998).
Step 5: From the product of step 3: Glyoxylate + L-Glutamate <=> 2-Oxoglutarate + Glycine. Glycine + 2-Oxoglutarate <=> Glyoxylate + L-Glutamate (R00372, EC 2.6.1.44). Catalysed by alanine-glyoxylate transaminase / serine-glyoxylate transaminase / serine-pyruvate transaminase: sga.
* Alternative to step 5: Glyoxylate <=> Glycine. L-Alanine + Glyoxylate <=> Pyruvate + Glycine (R00369, EC 2.6.1.44). Catalysed by alanine-glyoxylate transaminase / serine-glyoxylate transaminase / serine-pyruvate transaminase: sga.
Step 6: Glycine <=> L-Serine. Reaction R00945 (glyA), as in step 1 of module M00346.
